Cell Envelope Biosynthesis in an organism or community that the file does not name
Subsystem of E. coli iJR904 (bioasp/meneco-pp), a genome-scale metabolic model of an organism or community that the file does not name. It holds 78 reactions.
The model file names no subsystems; reactions are grouped by the subsystem or pathway that their identifiers have in BiGG, VMH, KEGG or MetaCyc, so a group may be only a fragment of its pathway.

- (R)-3-Hydroxydecanoyl-[acyl-carrier protein] => H2O + Trans-Dec-2-enoyl-[acyl-carrier protein] in the cytosol. 3-hydroxyacyl-[acyl-carrier-protein] dehydratase (n-C10:0) (EC 2.3.1.-, 2.3.1.85, 2.3.1.86), no gene assigned.
- H+ + NADH + Trans-Dec-2-enoyl-[acyl-carrier protein] => Decanoyl-ACP (n-C10:0ACP) + NAD+ in the cytosol. Enoyl-[acyl-carrier-protein] reductase (NADH) (n-C10:0) (EC 2.3.1.-), no gene assigned.
- Decanoyl-ACP (n-C10:0ACP) + H+ + Malonyl-[acyl-carrier protein] => CO2 + ACP + 3-Oxododecanoyl-[acyl-carrier protein] in the cytosol. 3-oxoacyl-[acyl-carrier-protein] synthase (n-C12:0) (EC 2.3.1.86), no gene assigned.
- 3-Oxododecanoyl-[acyl-carrier protein] + H+ + NADPH <=> NADP+ + (R)-3-Hydroxydodecanoyl-[acyl-carrier protein] in the cytosol. 3-oxoacyl-[acyl-carrier-protein] reductase (n-C12:0) (EC 1.1.1.100, 2.3.1.-, 2.3.1.85), no gene assigned.
- (R)-3-Hydroxydodecanoyl-[acyl-carrier protein] => Trans-Dodec-2-enoyl-[acyl-carrier protein] + H2O in the cytosol. 3-hydroxyacyl-[acyl-carrier-protein] dehydratase (n-C12:0) (EC 2.3.1.-, 2.3.1.85, 2.3.1.86), no gene assigned.
- H+ + NADH + Trans-Dodec-2-enoyl-[acyl-carrier protein] => Dodecanoyl-ACP (n-C12:0ACP) + NAD+ in the cytosol. Enoyl-[acyl-carrier-protein] reductase (NADH) (n-C12:0) (EC 2.3.1.-), no gene assigned.
- H+ + NADPH + Trans-Dodec-2-enoyl-[acyl-carrier protein] => NADP+ + Dodecanoyl-ACP (n-C12:0ACP) in the cytosol. Enoyl-[acyl-carrier-protein] reductase (NADPH) (n-C12:0) (EC 2.3.1.86), no gene assigned.
- ACP + ATP C10H12N5O13P3 + Hexadecanoate (n-C16:0) => Palmitoyl-ACP (n-C16:0ACP) + Diphosphate + AMP C10H12N5O7P in the cytosol. Acyl-[acyl-carrier-protein] synthetase  (n-C16:0) (EC 6.2.1.20), no gene assigned.
- ACP + ATP C10H12N5O13P3 + Hexadecenoate (n-C16:1) => Cis-hexadec-9-enoyl-[acyl-carrier protein] (n-C16:1) + Diphosphate + AMP C10H12N5O7P in the cytosol. Acyl-[acyl-carrier-protein] synthetase  (n-C16:1), no gene assigned.
- H+ + Cis-hexadec-9-enoyl-[acyl-carrier protein] (n-C16:1) + Malonyl-[acyl-carrier protein] => CO2 + 3-oxo-cis-vacc-11-enoyl-[acyl-carrier protein] + ACP in the cytosol. 3-oxoacyl-[acyl-carrier-protein] synthase (n-C18:1) (EC 2.3.1.179), no gene assigned.
- 3-oxo-cis-vacc-11-enoyl-[acyl-carrier protein] + H+ + NADPH => NADP+ + (R)-3-hydroxy-cis-vacc-11-enoyl-[acyl-carrier protein] in the cytosol. 3-oxoacyl-[acyl-carrier-protein] reductase (n-C18:1) (EC 1.1.1.100), no gene assigned.
- ACP + ATP C10H12N5O13P3 + Octadecenoate (n-C18:1) => Cis-octadec-11-enoyl-[acyl-carrier protein] (n-C18:1) + Diphosphate + AMP C10H12N5O7P in the cytosol. Acyl-[acyl-carrier-protein] synthetase  (n-C18:1), no gene assigned.
- ACP + ATP C10H12N5O13P3 + Octadecanoate (n-C18:0) => Diphosphate + AMP C10H12N5O7P + Octadecanoyl-ACP (n-C18:0ACP) in the cytosol. Acyl-[acyl-carrier-protein] synthetase  (n-C18:0) (EC 6.2.1.20), no gene assigned.
- ACP + ATP C10H12N5O13P3 + Dodecanoate (n-C12:0) => Dodecanoyl-ACP (n-C12:0ACP) + Diphosphate + AMP C10H12N5O7P in the cytosol. Acyl-[acyl-carrier-protein] synthetase  (n-C12:0) (EC 6.2.1.), no gene assigned.
- ACP + ATP C10H12N5O13P3 + Octanoate (n-C8:0) => Octanoyl-ACP (n-C8:0ACP) + Diphosphate + AMP C10H12N5O7P in the cytosol. Acyl-[acyl-carrier-protein] synthetase  (n-C8:0) (EC 6.2.1.), no gene assigned.
- H2O + Cis-hexadec-9-enoyl-[acyl-carrier protein] (n-C16:1) => H+ + Hexadecenoate (n-C16:1) + ACP in the cytosol. Fatty-acyl-ACP hydrolase (EC 3.1.2.14), no gene assigned.
- Decanoyl-ACP (n-C10:0ACP) + H2O => H+ + ACP + Decanoate (n-C10:0) in the cytosol. Fatty-acyl-ACP hydrolase (EC 3.1.2.21), no gene assigned.
- H+ + NADPH + Trans-Dec-2-enoyl-[acyl-carrier protein] => NADP+ + Decanoyl-ACP (n-C10:0ACP) in the cytosol. Enoyl-[acyl-carrier-protein] reductase (NADPH) (n-C10:0) (EC 2.3.1.86), no gene assigned.
- (R)-3-hydroxy-cis-myristol-7-eoyl-[acyl-carrier protein] => H2O + Trans-3-cis-7-myristoleoyl-[acyl-carrier protein] in the cytosol. 3-hydroxyacyl-[acyl-carrier-protein] dehydratase (n-C14:1) (EC 4.2.1.61), no gene assigned.
- H+ + NADH + Trans-3-cis-7-myristoleoyl-[acyl-carrier protein] => Cis-tetradec-7-enoyl-[acyl-carrier protein] (n-C14:1) + NAD+ in the cytosol. Enoyl-[acyl-carrier-protein] reductase (NADH) (n-C14:1) (EC 1.3.1.9), no gene assigned.
- H+ + Malonyl-[acyl-carrier protein] + Cis-tetradec-7-enoyl-[acyl-carrier protein] (n-C14:1) => CO2 + 3-oxo-cis-palm-9-eoyl-[acyl-carrier protein] + ACP in the cytosol. 3-oxoacyl-[acyl-carrier-protein] synthase (n-C16:1) (EC 2.3.1.41), no gene assigned.
- H2O + Cis-tetradec-7-enoyl-[acyl-carrier protein] (n-C14:1) => H+ + ACP + Tetradecenoate (n-C14:1) in the cytosol. Fatty-acyl-ACP hydrolase (EC 3.1.2.14), no gene assigned.
- H+ + NADPH + Trans-3-cis-7-myristoleoyl-[acyl-carrier protein] => NADP+ + Cis-tetradec-7-enoyl-[acyl-carrier protein] (n-C14:1) in the cytosol. Enoyl-[acyl-carrier-protein] reductase (NADPH) (n-C14:1) (EC 1.3.1.10), no gene assigned.
- (R)-3-hydroxy-cis-palm-9-eoyl-[acyl-carrier protein] => H2O + Trans-3-cis-9-palmitoleoyl-[acyl-carrier protein] in the cytosol. 3-hydroxyacyl-[acyl-carrier-protein] dehydratase (n-C16:1) (EC 4.2.1.61), no gene assigned.
- H+ + NADH + Trans-3-cis-9-palmitoleoyl-[acyl-carrier protein] => Cis-hexadec-9-enoyl-[acyl-carrier protein] (n-C16:1) + NAD+ in the cytosol. Enoyl-[acyl-carrier-protein] reductase (NADH) (n-C16:1) (EC 1.3.1.9), no gene assigned.
- H+ + NADPH + Trans-3-cis-9-palmitoleoyl-[acyl-carrier protein] => NADP+ + Cis-hexadec-9-enoyl-[acyl-carrier protein] (n-C16:1) in the cytosol. Enoyl-[acyl-carrier-protein] reductase (NADPH) (n-C16:1) (EC 1.3.1.10), no gene assigned.
- 3-oxo-cis-dodec-5-enoyl-[acyl-carrier protein] + H+ + NADPH => NADP+ + (R)-3-hydroxy-cis-dodec-5-enoyl-[acyl-carrier protein] in the cytosol. 3-oxoacyl-[acyl-carrier-protein] reductase (n-C12:1) (EC 1.1.1.100), no gene assigned.
- 3-Oxotetradecanoyl-[acyl-carrier protein] + H+ + NADPH <=> (R)-3-Hydroxytetradecanoyl-[acyl-carrier protein] + NADP+ in the cytosol. 3-oxoacyl-[acyl-carrier-protein] reductase (n-C14:0) (EC 1.1.1.100, 2.3.1.-, 2.3.1.85), no gene assigned.
- (R)-3-Hydroxytetradecanoyl-[acyl-carrier protein] => Trans-Tetradec-2-enoyl-[acyl-carrier protein] + H2O in the cytosol. 3-hydroxyacyl-[acyl-carrier-protein] dehydratase (n-C14:0) (EC 2.3.1.-, 2.3.1.85, 2.3.1.86), no gene assigned.
- H+ + NADH + Trans-Tetradec-2-enoyl-[acyl-carrier protein] => NAD+ + Myristoyl-ACP (n-C14:0ACP) in the cytosol. Enoyl-[acyl-carrier-protein] reductase (NADH) (n-C14:0) (EC 2.3.1.-), no gene assigned.
- H+ + Malonyl-[acyl-carrier protein] + Myristoyl-ACP (n-C14:0ACP) => CO2 + ACP + 3-Oxohexadecanoyl-[acyl-carrier protein] in the cytosol. 3-oxoacyl-[acyl-carrier-protein] synthase (n-C16:0) (EC 2.3.1.86), no gene assigned.
- 3-Oxohexadecanoyl-[acyl-carrier protein] + H+ + NADPH <=> R-3-hydroxypalmitoyl-[acyl-carrier protein] + NADP+ in the cytosol. 3-oxoacyl-[acyl-carrier-protein] reductase (n-C16:0) (EC 1.1.1.100, 2.3.1.-, 2.3.1.85), no gene assigned.
- 3-Oxooctadecanoyl-[acyl-carrier protein] + H+ + NADPH <=> (R)-3-Hydroxyoctadecanoyl-[acyl-carrier protein] + NADP+ in the cytosol. 3-oxoacyl-[acyl-carrier-protein] reductase (n-C18:0) (EC 1.1.1.100), no gene assigned.
- (R)-3-Hydroxyoctadecanoyl-[acyl-carrier protein] => Trans-octadec-2-enoyl-[acyl-carrier protein] + H2O in the cytosol. 3-hydroxyacyl-[acyl-carrier-protein] dehydratase (n-C18:0) (EC 2.3.1.-, 4.2.1.-, 4.2.1.61), no gene assigned.
- H+ + NADH + Trans-octadec-2-enoyl-[acyl-carrier protein] => NAD+ + Octadecanoyl-ACP (n-C18:0ACP) in the cytosol. Enoyl-[acyl-carrier-protein] reductase (NADH) (n-C18:0) (EC 1.3.1.9), no gene assigned.
- Acetoacetyl-ACP + H+ + NADPH <=> NADP+ + (3R)-3-Hydroxyacyl-[acyl-carrier protein] in the cytosol. 3-oxoacyl-[acyl-carrier-protein] reductase (n-C4:0) (EC 1.1.1.100), no gene assigned.
- (3R)-3-Hydroxyacyl-[acyl-carrier protein] => H2O + But-2-enoyl-[acyl-carrier protein] in the cytosol. 3-hydroxyacyl-[acyl-carrier-protein] dehydratase (n-C4:0) (EC 4.2.1.58), no gene assigned.
- But-2-enoyl-[acyl-carrier protein] + H+ + NADPH => NADP+ + Butyryl-ACP (n-C4:0ACP) in the cytosol. Enoyl-[acyl-carrier-protein] reductase (NADPH) (n-C4:0) (EC 2.3.1.86), no gene assigned.
- Butyryl-ACP (n-C4:0ACP) + H+ + Malonyl-[acyl-carrier protein] => CO2 + ACP + 3-Oxohexanoyl-[acyl-carrier protein] in the cytosol. 3-oxoacyl-[acyl-carrier-protein] synthase (n-C6:0) (EC 2.3.1.86), no gene assigned.
- 3-Oxohexanoyl-[acyl-carrier protein] + H+ + NADPH <=> NADP+ + (R)-3-Hydroxyhexanoyl-[acyl-carrier protein] in the cytosol. 3-oxoacyl-[acyl-carrier-protein] reductase (n-C6:0) (EC 1.1.1.100, 2.3.1.-, 2.3.1.85), no gene assigned.
- (R)-3-Hydroxyhexanoyl-[acyl-carrier protein] => Trans-Hex-2-enoyl-[acyl-carrier protein] + H2O in the cytosol. 3-hydroxyacyl-[acyl-carrier-protein] dehydratase (n-C6:0) (EC 2.3.1.-, 2.3.1.85, 2.3.1.86), no gene assigned.
- H+ + NADPH + Trans-Hex-2-enoyl-[acyl-carrier protein] => NADP+ + Hexanoyl-ACP (n-C6:0ACP) in the cytosol. Enoyl-[acyl-carrier-protein] reductase (NADPH) (n-C6:0) (EC 2.3.1.86), no gene assigned.
- H+ + Hexanoyl-ACP (n-C6:0ACP) + Malonyl-[acyl-carrier protein] => CO2 + ACP + 3-Oxooctanoyl-[acyl-carrier protein] in the cytosol. 3-oxoacyl-[acyl-carrier-protein] synthase (n-C8:0) (EC 2.3.1.86), no gene assigned.
- 3-Oxooctanoyl-[acyl-carrier protein] + H+ + NADPH <=> NADP+ + (R)-3-Hydroxyoctanoyl-[acyl-carrier protein] in the cytosol. 3-oxoacyl-[acyl-carrier-protein] reductase (n-C8:0) (EC 1.1.1.100, 2.3.1.-, 2.3.1.85), no gene assigned.
- DTDP-4-acetamido-4,6-dideoxy-D-galactose + Undecaprenyl-diphospho-N-acetylglucosamine-N-acetylmannosaminuronate => H+ + DTDP C10H13N2O11P2 + Undecaprenyl-diphospho N-acetylglucosamine-N-acetylmannosaminuronate-N-acetamido-4,6-dideoxy-D-galactose in the cytosol. DTDP-N-4-acetamido-4,6-dideoxy-D-galactose transferase (EC 2.4.1.325), no gene assigned.
- H+ + NADH + Trans-3-cis-5-dodecenoyl-[acyl-carrier protein] => Cis-dodec-5-enoyl-[acyl-carrier protein] (n-C12:1) + NAD+ in the cytosol. Enoyl-[acyl-carrier-protein] reductase (NADH) (n-C12:1) (EC 1.3.1.9), no gene assigned.
- Cis-dodec-5-enoyl-[acyl-carrier protein] (n-C12:1) + H+ + Malonyl-[acyl-carrier protein] => CO2 + 3-oxo-cis-myristol-7-eoyl-[acyl-carrier protein] + ACP in the cytosol. 3-oxoacyl-[acyl-carrier-protein] synthase (n-C14:1) (EC 2.3.1.41), no gene assigned.
- H+ + NADPH + Trans-3-cis-5-dodecenoyl-[acyl-carrier protein] => NADP+ + Cis-dodec-5-enoyl-[acyl-carrier protein] (n-C12:1) in the cytosol. Enoyl-[acyl-carrier-protein] reductase (NADPH) (n-C12:1) (EC 1.3.1.10), no gene assigned.
- H+ + NADH + Trans-Hexadec-2-enoyl-[acyl-carrier protein] => Palmitoyl-ACP (n-C16:0ACP) + NAD+ in the cytosol. Enoyl-[acyl-carrier-protein] reductase (NADH) (n-C16:0) (EC 1.3.1.9), no gene assigned.
- H+ + NADH + Trans-3-cis-11-vacceoyl-[acyl-carrier protein] => Cis-octadec-11-enoyl-[acyl-carrier protein] (n-C18:1) + NAD+ in the cytosol. Enoyl-[acyl-carrier-protein] reductase (NADH) (n-C18:1) (EC 1.3.1.9), no gene assigned.
- H+ + NADPH + Trans-Oct-2-enoyl-[acyl-carrier protein] => NADP+ + Octanoyl-ACP (n-C8:0ACP) in the cytosol. Enoyl-[acyl-carrier-protein] reductase (NADPH) (n-C8:0) (EC 2.3.1.86), no gene assigned.
- H2O + Tetradecanoyl-CoA (n-C14:0CoA) => H+ + Tetradecanoate (n-C14:0) + CoA in the cytosol. Fatty-acid-CoA thioesterase (tetradecanoate) (EC 3.1.2.2), no gene assigned.
- H2O + Hexadecenoyl-CoA (n-C16:1CoA) => H+ + Hexadecenoate (n-C16:1) + CoA in the cytosol. Fatty-acid-CoA thioesterase (hexadecenoate), no gene assigned.
- H2O + Hexanoyl-CoA (n-C6:0CoA) => Hexanoate (n-C6:0) + H+ + CoA in the cytosol. Fatty-acid-CoA thioesterase (hexanoate), no gene assigned.
- ATP C10H12N5O13P3 [cytosol] + CoA [cytosol] + Dodecanoate (n-C12:0) [periplasm] + H+ [periplasm] => H+ [cytosol] + Diphosphate [cytosol] + AMP C10H12N5O7P [cytosol] + Dodecanoyl-CoA (n-C12:0CoA) [cytosol]. Fatty-acid-CoA ligase (dodecanoate transport via vectoral Co-A coupling), no gene assigned.
- Dodecanoyl-CoA (n-C12:0CoA) + H2O => Dodecanoate (n-C12:0) + H+ + CoA in the cytosol. Fatty-acid-CoA thioesterase (dodecanoate) (EC 3.1.2.2), no gene assigned.
- ATP C10H12N5O13P3 [cytosol] + CoA [cytosol] + H+ [periplasm] + Hexadecanoate (n-C16:0) [periplasm] => H+ [cytosol] + Palmitoyl-CoA (n-C16:0CoA) [cytosol] + Diphosphate [cytosol] + AMP C10H12N5O7P [cytosol]. Fatty-acid-CoA ligase (hexadecanoate transport via vectoral Co-A coupling), no gene assigned.
- ATP C10H12N5O13P3 [cytosol] + CoA [cytosol] + H+ [periplasm] + Octadecenoate (n-C18:1) [periplasm] => H+ [cytosol] + Octadecenoyl-CoA (n-C18:1CoA) [cytosol] + Diphosphate [cytosol] + AMP C10H12N5O7P [cytosol]. Fatty-acid-CoA ligase (octadecenoate transport via vectoral Co-A coupling), no gene assigned.
- ATP C10H12N5O13P3 [cytosol] + CoA [cytosol] + H+ [periplasm] + Octanoate (n-C8:0) [periplasm] => Octanoyl-CoA (n-C8:0CoA) [cytosol] + H+ [cytosol] + Diphosphate [cytosol] + AMP C10H12N5O7P [cytosol]. Fatty-acid-CoA ligase (octanoate transport via vectoral Co-A coupling), no gene assigned.
- D-Fructose 6-phosphate + gln-L => glu-L + D-Glucosamine 6-phosphate in the cytosol. Glutamine-fructose-6-phosphate transaminase (EC 2.6.1.16), no gene assigned.
- D-Glucosamine 1-phosphate <=> D-Glucosamine 6-phosphate in the cytosol. Phosphoglucosamine mutase (EC 5.4.2.10), no gene assigned.
- glu-D <=> glu-L in the cytosol. Glutamate racemase (EC 5.1.1.3), no gene assigned.
- H2O + mi1p-D => Myo-Inositol + Phosphate in the cytosol. Myo-inositol 1-phosphatase (EC 3.1.3.25), no gene assigned.
- DTDPglucose => H2O + DTDP-4-dehydro-6-deoxy-D-glucose in the cytosol. DTDPglucose 4,6-dehydratase (EC 4.2.1.46), no gene assigned.
- H2O + 2 NAD+ + UDP-N-acetyl-D-mannosamine => 3 H+ + UDP-N-acetyl-D-mannosaminouronate + 2 NADH in the cytosol. UDP-N-acetyl-D-mannosamine oxidoreductase (EC 1.1.1.336), no gene assigned.
- N-Acetyl-D-glucosamine 1-phosphate + H+ + UTP C9H11N2O15P3 => UDP-N-acetyl-D-glucosamine + Diphosphate in the cytosol. UDP-N-acetylglucosamine diphosphorylase (EC 2.7.7.23), no gene assigned.
- Phosphoenolpyruvate + UDP-N-acetyl-D-glucosamine => UDP-N-acetyl-3-O-(1-carboxyvinyl)-D-glucosamine + Phosphate in the cytosol. UDP-N-acetylglucosamine 1-carboxyvinyltransferase (EC 2.5.1.7), no gene assigned.
- H+ + NADPH + UDP-N-acetyl-3-O-(1-carboxyvinyl)-D-glucosamine => NADP+ + UDP-N-acetylmuramate in the cytosol. UDP-N-acetylenolpyruvoylglucosamine reductase (EC 1.3.1.98), no gene assigned.
- ala-L + ATP C10H12N5O13P3 + UDP-N-acetylmuramate => ADP C10H12N5O10P2 + H+ + Phosphate + UDP-N-acetylmuramoyl-L-alanine in the cytosol. UDP-N-acetylmuramoyl-L-alanine synthetase (EC 6.3.2.8), no gene assigned.
- ATP C10H12N5O13P3 + glu-D + UDP-N-acetylmuramoyl-L-alanine => UDP-N-acetylmuramoyl-L-alanyl-D-glutamate + ADP C10H12N5O10P2 + H+ + Phosphate in the cytosol. UDP-N-acetylmuramoyl-L-alanyl-D-glutamate synthetase (EC 6.3.2.9), no gene assigned.
- H2O + Undecaprenyl diphosphate => H+ + Undecaprenyl phosphate + Phosphate in the cytosol. Undecaprenyl-diphosphatase, no gene assigned.
- Undecaprenyl phosphate + UDP-N-acetylmuramoyl-L-alanyl-D-glutamyl-meso-2,6-diaminopimeloyl-D-alanyl-D-alanine => Undecaprenyl-diphospho-N-acetylmuramoyl-L-alanyl-D-glutamyl-meso-2,6-diaminopimeloyl-D-alanyl-D-alanine + UMP C9H11N2O9P in the cytosol. Phospho-N-acetylmuramoyl-pentapeptide-transferase (meso-2,6-diaminopimelate) (EC 2.7.8.13), no gene assigned.
- H2O + 2 NAD+ + UDPglucose => 3 H+ + UDP-D-glucuronate + 2 NADH in the cytosol. UDPglucose 6-dehydrogenase (EC 1.1.1.22), no gene assigned.
- D-Alanyl-D-alanine + ATP C10H12N5O13P3 + UDP-N-acetylmuramoyl-L-alanyl-D-gamma-glutamyl-meso-2,6-diaminopimelate => ADP C10H12N5O10P2 + H+ + Phosphate + UDP-N-acetylmuramoyl-L-alanyl-D-glutamyl-meso-2,6-diaminopimeloyl-D-alanyl-D-alanine in the cytosol. UDP-N-acetylmuramoyl-L-alanyl-D-glutamyl-meso-2,6-diaminopimeloyl-D-alanyl-D-alanine synthetase (EC 6.3.2.10), no gene assigned.
- GDP-D-mannose + H2O => H+ + D-Mannose + GDP C10H12N5O11P2 in the cytosol. GDP-mannose mannosyl hydrolase, no gene assigned.
- GDP-D-mannose + H2O => D-Mannose 1-phosphate + 2 H+ + GMP C10H12N5O8P in the cytosol. GDP-mannose phyrophosphatase (EC 3.6.1.-, 3.6.1.21), no gene assigned.
- GDP C10H12N5O11P2 + H+ + D-Mannose 1-phosphate => Phosphate + GDP-D-mannose in the cytosol. Mannose-1-phosphate guanylyltransferase (GDP) (EC 2.7.7.22), no gene assigned.
- GDP-D-mannose => GDP-4-dehydro-6-deoxy-D-mannose + H2O in the cytosol. GDP-D-mannose dehydratase (EC 4.2.1.47), no gene assigned.